One subsystem of Mergem of draft translated to metanetx (mergem v1.1.0) (natJimenez/eukaryo_methods), a genome-scale metabolic model of an organism or community that the file does not name: 5 reactions and 11 genes.
The model file names no subsystems; reactions are grouped by the subsystem or pathway that their identifiers have in BiGG, VMH, KEGG or MetaCyc, so a group may be only a fragment of its pathway.

1. galactose-1-epimerase
   β-D-galactopyranose <=> α-D-galactopyranose  (cytosol)
   Genes: gp_EGV__NINE____THREE____FIVE____ONE____TWO______FOUR____SIX______ONE__

2. galactokinase
   α-D-galactopyranose + ATP <=> H+ + α-D-galactose 1-phosphate + ADP  (cytosol)
   Genes: gp_EGW__ZERO____FOUR____SIX____SIX____ZERO______FOUR____SIX______ONE__ or gp_EGW__ONE____FOUR____FIVE____NINE____ZERO______FOUR____SIX______ONE__

3. UDP-glucose:α-D-galactose-1-phosphate uridylyltransferase
   UDP-α-D-glucose + α-D-galactose 1-phosphate <=> UDP-α-D-galactose + α-D-glucopyranose 1-phosphate  (cytosol)
   Genes: gp_EGW__ZERO____SEVEN____NINE____ZERO____ZERO______FOUR____SIX______ONE__

4. UDP-glucose 4-epimerase
   UDP-α-D-glucose <=> UDP-α-D-galactose  (cytosol)
   Genes: gp_EGV__NINE____ONE____FIVE____ONE____EIGHT______FOUR____SIX______ONE__ or gp_EGW__ZERO____FOUR____SEVEN____SEVEN____TWO______FOUR____SIX______ONE__

5. phosphoglucomutase
   α-D-glucopyranose 1-phosphate <=> D-glucopyranose 6-phosphate  (cytosol)
   Genes: gp_EGW__ZERO____FIVE____THREE____SIX____NINE______FOUR____SIX______ONE__ or gp_EGV__NINE____FOUR____FIVE____ONE____SIX______FOUR____SIX______ONE__ or gp_EGW__ZERO____NINE____SIX____SIX____TWO______FOUR____SIX______ONE__ or gp_EGW__ZERO____ONE____ZERO____TWO____ONE______FOUR____SIX______ONE__ or gp_EGW__ZERO____SEVEN____FOUR____ZERO____NINE______FOUR____SIX______ONE__

Genes: gp_EGV__NINE____THREE____FIVE____ONE____TWO______FOUR____SIX______ONE__, gp_EGW__ZERO____FOUR____SIX____SIX____ZERO______FOUR____SIX______ONE__, gp_EGW__ONE____FOUR____FIVE____NINE____ZERO______FOUR____SIX______ONE__, gp_EGW__ZERO____SEVEN____NINE____ZERO____ZERO______FOUR____SIX______ONE__, gp_EGW__ZERO____FIVE____THREE____SIX____NINE______FOUR____SIX______ONE__, gp_EGV__NINE____FOUR____FIVE____ONE____SIX______FOUR____SIX______ONE__, gp_EGW__ZERO____NINE____SIX____SIX____TWO______FOUR____SIX______ONE__, gp_EGW__ZERO____ONE____ZERO____TWO____ONE______FOUR____SIX______ONE__, gp_EGW__ZERO____SEVEN____FOUR____ZERO____NINE______FOUR____SIX______ONE__, gp_EGV__NINE____ONE____FIVE____ONE____EIGHT______FOUR____SIX______ONE__, gp_EGW__ZERO____FOUR____SEVEN____SEVEN____TWO______FOUR____SIX______ONE__

Subsystem: D-galactose degradation V (Leloir pathway)